One subsystem of 434924.5 (emmamglass/PATHGENN), a genome-scale metabolic model of Coxiella burnetii CbuK_Q154: 4 reactions and 3 genes.
The model file names no subsystems; reactions are grouped by the subsystem or pathway that their identifiers have in BiGG, VMH, KEGG or MetaCyc, so a group may be only a fragment of its pathway.
The model names genes by KEGG entries, such as nfl:COO91_06148. These are probably homologs, not this organism's own genes.

1. 4-Glutathionyl Cyclophosphamide Hydrolase, EC 2.5.1.18
   Aldophosphamide + GSH ⇌ 4-Glutathionyl cyclophosphamide + H2O  (cytosol)
   Genes: nfl:COO91_06148 or cbc:CbuK_0687

2. 2-phenyl-1,3-propanediol monocarbamate:NAD+ oxidoreductase, EC 1.1.1.1
   2-Phenyl-1,3-propanediol monocarbamate + NAD ⇌ 3-Carbamoyl-2-phenylpropionaldehyde + NADH + H+  (cytosol)
   Genes: jar:G7057_08870

3. 4-hydroxy-5-phenyltetrahydro-1,3-oxazin-2-one:NAD+ oxidoreductase, EC 1.1.1.1
   4-Hydroxy-5-phenyltetrahydro-1,3-oxazin-2-one + NAD → 5-Phenyl-1,3-oxazinane-2,4-dione + NADH + H+  (cytosol)
   Genes: jar:G7057_08870

4. alcophosphamide:NAD+ oxidoreductase, EC 1.1.1.1
   NADH + H+ + Aldophosphamide ⇌ Alcophosphamide + NAD  (cytosol)
   Genes: jar:G7057_08870

Genes: nfl:COO91_06148, cbc:CbuK_0687, jar:G7057_08870

Subsystem: Drug metabolism - cytochrome P450